One subsystem of blankName (saracardoso/Metabolic_Models), a genome-scale metabolic model of Homo sapiens: 4034 reactions and 586 genes (part 1 of 21).

1. MAR07294
   glucosyl-(alpha-D-mannosyl)6-beta-D-mannosyl-diacetylchitobiosyl-L-asparagine (protein) [endoplasmic reticulum] → glucosyl-(alpha-D-mannosyl)6-beta-D-mannosyl-diacetylchitobiosyl-L-asparagine (protein) [Golgi apparatus]

2. MAR07295
   (alpha-D-Glucosyl)3-(alpha-D-mannosyl)8-beta-D-mannosyl-diacetylchitobiosyl-L-asparagine (protein) [endoplasmic reticulum] → (alpha-D-Glucosyl)3-(alpha-D-mannosyl)8-beta-D-mannosyl-diacetylchitobiosyl-L-asparagine (protein) [Golgi apparatus]

3. MAR07296
   (alpha-D-Glucosyl)2-(alpha-D-mannosyl)8-beta-D-mannosyl-diacetylchitobiosyl-L-asparagine (protein) [endoplasmic reticulum] → (alpha-D-Glucosyl)2-(alpha-D-mannosyl)8-beta-D-mannosyl-diacetylchitobiosyl-L-asparagine (protein) [Golgi apparatus] Closed in the default model.

4. MAR07297
   (alpha-D-Glucosyl)-(alpha-D-mannosyl)8-beta-D-mannosyl-diacetylchitobiosyl-L-asparagine (protein) [endoplasmic reticulum] → (alpha-D-Glucosyl)-(alpha-D-mannosyl)8-beta-D-mannosyl-diacetylchitobiosyl-L-asparagine (protein) [Golgi apparatus] Closed in the default model.

5. MAR07298
   glucosyl-(alpha-D-mannosyl)7-beta-D-mannosyl-diacetylchitobiosyl-L-asparagine, isoform B (protein) [endoplasmic reticulum] → glucosyl-(alpha-D-mannosyl)7-beta-D-mannosyl-diacetylchitobiosyl-L-asparagine, isoform B (protein) [Golgi apparatus]

6. MAR07299
   glucosyl-(alpha-D-mannosyl)7-beta-D-mannosyl-diacetylchitobiosyl-L-asparagine, isoform C (protein) [endoplasmic reticulum] → glucosyl-(alpha-D-mannosyl)7-beta-D-mannosyl-diacetylchitobiosyl-L-asparagine, isoform C (protein) [Golgi apparatus] Closed in the default model.

7. MAR07300
   (alpha-D-mannosyl)7-beta-D-mannosyl-diacetylchitobiosyl-L-asparagine, isoform B (protein) [endoplasmic reticulum] → (alpha-D-mannosyl)7-beta-D-mannosyl-diacetylchitobiosyl-L-asparagine, isoform B (protein) [Golgi apparatus]

8. MAR02514
   (4Z,7Z,10Z,13Z,16Z,19Z)-docosahexaenoyl-CoA [cytosol] ⇌ (4Z,7Z,10Z,13Z,16Z,19Z)-docosahexaenoyl-CoA [peroxisome]

9. MAR02412
   (4Z,7Z,10Z,13Z,16Z)-docosapentaenoyl-CoA [cytosol] ⇌ (4Z,7Z,10Z,13Z,16Z)-docosapentaenoyl-CoA [peroxisome]

10. MAR03106
   acetyl-CoA [cytosol] ⇌ acetyl-CoA [peroxisome]

11. MAR03481
   phytanoyl-CoA [cytosol] ⇌ phytanoyl-CoA [peroxisome]
   Genes: SCP2

12. MAR03517
   4(R),8-dimethyl-nonanoyl-CoA [cytosol] ⇌ 4(R),8-dimethyl-nonanoyl-CoA [peroxisome]

13. MAR01619, EC 6.2.1.7
   3alpha,7alpha,12alpha-trihydroxy-5beta-cholestanate [cytosol] → 3alpha,7alpha,12alpha-trihydroxy-5beta-cholestanate [endoplasmic reticulum]
   Genes: SLC27A5 or SLC27A2
   Evidence: PMID 12543708 Closed in the default model.

14. MAR01620, EC 6.2.1.7
   3alpha,7alpha,12alpha-trihydroxy-5beta-cholestanate [cytosol] → 3alpha,7alpha,12alpha-trihydroxy-5beta-cholestanate [mitochondria]
   Genes: SLC27A5 or SLC27A2
   Evidence: PMID 12543708 Closed in the default model.

15. Lipid, Flip-Flop Intracellular Transport, EC 2.3.1.21
   3alpha,7alpha,12alpha-trihydroxy-5beta-cholestanate [mitochondria] → 3alpha,7alpha,12alpha-trihydroxy-5beta-cholestanate [peroxisome]
   Evidence: PMID 12840657 Closed in the default model.

16. MAR01622
   3alpha,7alpha,12alpha-trihydroxy-5beta-cholestanate [cytosol] + ATP [cytosol] + H2O [cytosol] → 3alpha,7alpha,12alpha-trihydroxy-5beta-cholestanate [peroxisome] + ADP [cytosol] + H+ [cytosol] + Pi [cytosol]
   Genes: ABCD3
   Evidence: PMID 17173541 Closed in the default model.

17. MAR01623
   3alpha,7alpha,12alpha-trihydroxy-5beta-cholestanate [cytosol] → 3alpha,7alpha,12alpha-trihydroxy-5beta-cholestanate [peroxisome] Closed in the default model.

18. MAR01629, EC 1.14.13.95
   25(R)THCA-CoA [cytosol] ⇌ 25(R)THCA-CoA [peroxisome]
   Genes: CYP8B1
   Evidence: PMID 12543708

19. MAR01630, EC 1.14.13.95
   25(R)THCA-CoA [cytosol] ⇌ 25(R)THCA-CoA [mitochondria]
   Genes: CYP8B1
   Evidence: PMID 12543708

20. MAR01631, EC 1.14.13.95
   25(R)THCA-CoA [cytosol] → 25(R)THCA-CoA [endoplasmic reticulum]
   Genes: CYP8B1
   Evidence: PMID 12543708 Closed in the default model.

21. Postulated Transport Reaction
   25(R)THCA-CoA [endoplasmic reticulum] + ATP [endoplasmic reticulum] + H2O [endoplasmic reticulum] → 25(R)THCA-CoA [peroxisome] + ADP [endoplasmic reticulum] + H+ [endoplasmic reticulum] + Pi [endoplasmic reticulum]
   Evidence: PMID 12543708, 17034878 Closed in the default model.

22. MAR01665, EC 6.2.1.7
   cholate [peroxisome] → cholate [cytosol]
   Genes: SLC27A5 or SLC27A2
   Evidence: PMID 12543708

23. MAR01850
   cholate [cytosol] ⇌ cholate [endoplasmic reticulum]
   Evidence: PMID 15975683

24. MAR08658
   ATP [cytosol] + cholate [cytosol] + H2O [cytosol] → ADP [cytosol] + cholate [extracellular] + H+ [cytosol] + Pi [cytosol]
   Genes: ABCB11 or ABCC3

25. MAR08659
   cholate [extracellular] + HCO3- [cytosol] → cholate [cytosol] + HCO3- [extracellular]
   Genes: SLCO1A2 or SLCO1B3 or SLCO1B1 Closed in the default model.

26. MAR01907
   dopamine [extracellular] + glutathionyl-leukotriene C4 [cytosol] + HCO3- [cytosol] ⇌ dopamine [cytosol] + glutathionyl-leukotriene C4 [extracellular] + HCO3- [extracellular]
   Genes: SLC7A9 or SLCO1A2 or SLCO1B3
   Evidence: PMID 14579113

27. MAR06732
   dopamine [cytosol] → dopamine [extracellular]
   Genes: SLC22A2 or SLC22A3 or SLC29A4 or SLC22A1
   Evidence: PMID 12883891 Closed in the default model.

28. MAR01908
   dopamine [extracellular] + HCO3- [cytosol] + S-glutathionyl-2-4-dinitrobenzene [cytosol] → dopamine [cytosol] + HCO3- [extracellular] + S-glutathionyl-2-4-dinitrobenzene [extracellular]
   Genes: SLC7A9 or SLCO1A2 or SLCO1B3
   Evidence: PMID 14579113 Closed in the default model.

29. MAR07636
   2 ATP [cytosol] + 3 dopamine [cytosol] + 2 H2O [cytosol] → 2 ADP [cytosol] + 3 dopamine [extracellular] + 2 H+ [cytosol] + 2 Pi [cytosol]
   Genes: SLC18A1 or SLC18A2 Closed in the default model.

30. MAR01909
   dopamine [extracellular] + HCO3- [cytosol] + S-glutathionyl-ethacrynic acid [cytosol] → dopamine [cytosol] + HCO3- [extracellular] + S-glutathionyl-ethacrynic acid [extracellular]
   Genes: SLC7A9 or SLCO1A2 or SLCO1B3
   Evidence: PMID 14579113 Closed in the default model.

31. Secretion of Dopamine via Secretory Vesicle (ATP Driven), EC 2.1.1.6
   ATP [cytosol] + dopamine [cytosol] + H2O [cytosol] → ADP [cytosol] + dopamine [extracellular] + H+ [cytosol] + Pi [cytosol]
   Genes: SLC18A1 or SLC18A2
   Evidence: PMID 12827358, 15383652 Closed in the default model.

32. MAR06217
   dopamine [extracellular] + GSH [cytosol] + HCO3- [cytosol] → dopamine [cytosol] + GSH [extracellular] + HCO3- [extracellular]
   Genes: SLCO1A2 and SLCO1B3
   Evidence: PMID 14579113 Closed in the default model.

33. MAR06062
   glycolithocholate [extracellular] + GSH [cytosol] + HCO3- [cytosol] ⇌ glycolithocholate [cytosol] + GSH [extracellular] + HCO3- [extracellular]
   Genes: SLCO1A2 and SLCO1B3
   Evidence: PMID 11076394, 11076396, 14579113

34. MAR06074
   glutathionyl-leukotriene C4 [cytosol] + glycolithocholate [extracellular] + HCO3- [cytosol] ⇌ glutathionyl-leukotriene C4 [extracellular] + glycolithocholate [cytosol] + HCO3- [extracellular]
   Genes: SLCO1A2 and SLCO1B3
   Evidence: PMID 11076394, 11076396, 14579113

35. MAR04433
   glutathionyl-leukotriene C4 [cytosol] + HCO3- [cytosol] + histamine [extracellular] ⇌ glutathionyl-leukotriene C4 [extracellular] + HCO3- [extracellular] + histamine [cytosol]
   Genes: SLCO1A2 and SLCO1B3
   Evidence: PMID 14579113

36. MAR06071
   glutathionyl-leukotriene C4 [cytosol] + HCO3- [cytosol] + taurolithocholate [extracellular] ⇌ glutathionyl-leukotriene C4 [extracellular] + HCO3- [extracellular] + taurolithocholate [cytosol]
   Genes: SLCO1A2 and SLCO1B3
   Evidence: PMID 11076394, 11076396, 14579113

37. MAR06083
   glutathionyl-leukotriene C4 [cytosol] + glycoursodeoxycholate [extracellular] + HCO3- [cytosol] ⇌ glutathionyl-leukotriene C4 [extracellular] + glycoursodeoxycholate [cytosol] + HCO3- [extracellular]
   Genes: SLCO1A2 and SLCO1B3
   Evidence: PMID 11076394, 11076396, 14579113

38. MAR06086
   glutathionyl-leukotriene C4 [cytosol] + HCO3- [cytosol] + sulfoglycolithocholate [extracellular] ⇌ glutathionyl-leukotriene C4 [extracellular] + HCO3- [extracellular] + sulfoglycolithocholate [cytosol]
   Genes: SLCO1A2 and SLCO1B3
   Evidence: PMID 11076394, 11076396, 14579113

39. MAR06108
   bilirubin [extracellular] + glutathionyl-leukotriene C4 [cytosol] + HCO3- [cytosol] ⇌ bilirubin [cytosol] + glutathionyl-leukotriene C4 [extracellular] + HCO3- [extracellular]
   Genes: SLCO1A2 and SLCO1B3
   Evidence: PMID 14579113, 11076396

40. MAR04765
   bilirubin [cytosol] ⇌ bilirubin [endoplasmic reticulum]
   Evidence: PMID 12883891, 12856180, 11023036, 1554704, 18021224, 4553030, 793184, 8725559, 8781017, 12739169

41. MAR05004
   bilirubin [cytosol] + Na+ [cytosol] → bilirubin [endoplasmic reticulum] + Na+ [endoplasmic reticulum]
   Genes: CP
   Evidence: PMID 11023036, 1554704, 18021224, 4553030, 8725559 Closed in the default model.

42. MAR06117
   glutathionyl-leukotriene C4 [cytosol] + HCO3- [cytosol] + reverse triiodthyronine [extracellular] ⇌ glutathionyl-leukotriene C4 [extracellular] + HCO3- [extracellular] + reverse triiodthyronine [cytosol]
   Genes: SLCO1A2 and SLCO1B3
   Evidence: PMID 14579113, 11076396

43. MAR06130
   estrone 3-sulfate [extracellular] + glutathionyl-leukotriene C4 [cytosol] + HCO3- [cytosol] ⇌ estrone 3-sulfate [cytosol] + glutathionyl-leukotriene C4 [extracellular] + HCO3- [extracellular]
   Genes: SLCO1B1
   Evidence: PMID 14579113, 11076396

44. MAR07944
   estrone 3-sulfate [cytosol] → estrone 3-sulfate [endoplasmic reticulum] Closed in the default model.

45. Estrone-Sulphate Transport by ABCa11
   ATP [cytosol] + estrone 3-sulfate [cytosol] + H2O [cytosol] → ADP [cytosol] + estrone 3-sulfate [extracellular] + H+ [cytosol] + Pi [cytosol]
   Genes: ABCC11 Closed in the default model.

46. MAR06129
   estrone 3-sulfate [extracellular] + HCO3- [cytosol] → estrone 3-sulfate [cytosol] + HCO3- [extracellular]
   Genes: SLCO1A2 or SLCO4A1 or SLCO1B3 or SLCO1B1 or SLCO2B1 or SLCO1C1 or SLCO3A1 Closed in the default model.

47. MAR06064
   GSH [cytosol] + HCO3- [cytosol] + tauroursodeoxycholate [extracellular] ⇌ GSH [extracellular] + HCO3- [extracellular] + tauroursodeoxycholate [cytosol]
   Genes: SLCO1A2 and SLCO1B3
   Evidence: PMID 11076394, 11076396, 14579113

48. MAR06067
   GSH [cytosol] + HCO3- [cytosol] + sulfotaurolithocholate [extracellular] ⇌ GSH [extracellular] + HCO3- [extracellular] + sulfotaurolithocholate [cytosol]
   Genes: SLCO1A2 and SLCO1B3
   Evidence: PMID 11076394, 11076396, 14579113

49. MAR06097
   GSH [cytosol] + HCO3- [cytosol] + thyroxine [extracellular] ⇌ GSH [extracellular] + HCO3- [extracellular] + thyroxine [cytosol]
   Genes: SLCO1A2 and SLCO1B3
   Evidence: PMID 11076394, 11076396, 14579113

50. MAR06099
   GSH [cytosol] + HCO3- [cytosol] + triiodothyronine [extracellular] ⇌ GSH [extracellular] + HCO3- [extracellular] + triiodothyronine [cytosol]
   Genes: SLCO1A2 and SLCO1B3
   Evidence: PMID 11076394, 11076396, 14579113

51. MAR06105
   GSH [cytosol] + HCO3- [cytosol] + thromboxane B2 [extracellular] ⇌ GSH [extracellular] + HCO3- [extracellular] + thromboxane B2 [cytosol]
   Genes: SLCO1B1
   Evidence: PMID 11076394, 11076396, 14579113

52. MAR06215
   GSH [cytosol] + HCO3- [cytosol] + serotonin [extracellular] ⇌ GSH [extracellular] + HCO3- [extracellular] + serotonin [cytosol]
   Genes: SLCO1A2 and SLCO1B3
   Evidence: PMID 14579113

53. MAR06218
   arachidonate [extracellular] + GSH [cytosol] + HCO3- [cytosol] ⇌ arachidonate [cytosol] + GSH [extracellular] + HCO3- [extracellular]
   Genes: SLCO2A1
   Evidence: PMID 11076394, 11076396, 14579113

54. MAR00411
   arachidonate [cytosol] + ATP [cytosol] + H2O [cytosol] → ADP [cytosol] + arachidonate [extracellular] + H+ [cytosol] + Pi [cytosol]
   Genes: ABCA1
   Evidence: PMID 16858612 Closed in the default model.

55. MAR00016
   0.0001 (10Z)-heptadecenoic acid + 0.0023 (11Z,14Z)-eicosadienoic acid + 0.0003 (11Z,14Z,17Z)-eicosatrienoic acid + 0.0002 (13Z)-eicosenoic acid + 0.003 (13Z)-octadecenoic acid + 0.0001 (13Z,16Z)-docosadienoic acid + 0.0001 (4Z,7Z,10Z,13Z,16Z)-DPA + 0.0001 (6Z,9Z)-octadecadienoic acid + 0.0001 (6Z,9Z,12Z,15Z,18Z)-TPA + 0.0001 (6Z,9Z,12Z,15Z,18Z,21Z)-THA + 0.0001 (7Z)-octadecenoic acid + 0.0004 (7Z)-tetradecenoic acid + 0.0023 (9E)-tetradecenoic acid + 0.0001 (9Z,12Z,15Z,18Z)-TTA + 0.0001 (9Z,12Z,15Z,18Z,21Z)-TPA + 0.0001 10,13,16,19-docosatetraenoic acid + 0.0001 10,13,16-docosatriynoic acid + 0.0001 12,15,18,21-tetracosatetraenoic acid + 0.0001 13,16,19-docosatrienoic acid + 0.0045 7-palmitoleic acid + 0.0002 8,11-eicosadienoic acid + 0.001 9-eicosenoic acid + 0.0037 9-heptadecylenic acid + 0.0008 adrenic acid + 0.0051 arachidonate + 0.0002 behenic acid + 0.0001 cerotic acid + 0.0001 cis-cetoleic acid + 0.0002 cis-erucic acid + 0.0046 cis-gondoic acid + 0.0204 cis-vaccenic acid + 0.0012 DHA + 0.0021 dihomo-gamma-linolenate + 0.0009 DPA + 0.0009 eicosanoate + 0.0001 elaidate + 0.0009 EPA + 0.0005 gamma-linolenate + 0.0001 henicosanoic acid + 0.0061 lauric acid + 0.0001 lignocerate + 0.1573 linoleate + 0.0073 linolenate + 0.0001 margaric acid + 0.0001 mead acid + 0.035 myristic acid + 0.0001 nervonic acid + 0.0001 nonadecylic acid + 0.383 oleate + 0.0004 omega-3-arachidonic acid + 0.2478 palmitate + 0.0395 palmitolate + 0.0039 pentadecylic acid + 0.0001 physeteric acid + 0.0613 stearate + 0.0001 stearidonic acid + 0.0001 tricosanoic acid + 0.0001 tridecylic acid + 0.0001 ximenic acid → NEFA blood pool out  (extracellular) Closed in the default model.

56. MAR00408
   arachidonate [extracellular] → arachidonate [cytosol]
   Genes: SLC27A6 or FABP3 or SLC27A1 or CD36 or SLC27A3 or FABP2 or FABP1 or FABP7 or FABP5 or SLC27A4 or FABP6 or FABP4 or FABP12 or FABP9
   Evidence: PMID 12883891, 12856180, 11023036, 1554704, 18021224, 4553030, 793184, 8725559, 8781017, 12739169 Closed in the default model.

57. MAR00984
   arachidonate [cytosol] ⇌ arachidonate [nucleus]

58. Intracellular Transport
   arachidonate [cytosol] ⇌ arachidonate [endoplasmic reticulum]

59. Utilized Transport
   arachidonate [cytosol] + L-carnitine [endoplasmic reticulum] ⇌ arachidonate [endoplasmic reticulum] + L-carnitine [cytosol]
   Evidence: PMID 17466261

60. MAR08676
   L-carnitine [cytosol] ⇌ L-carnitine [extracellular]
   Genes: SLC22A4 or SLC22A5

61. MAR08677
   L-carnitine [extracellular] + Na+ [extracellular] → L-carnitine [cytosol] + Na+ [cytosol]
   Genes: SLC22A16 or SLC22A15 or SLC22A5 Closed in the default model.

62. MAR00158
   butyryl-CoA [mitochondria] + L-carnitine [cytosol] ⇌ butyryl-CoA [cytosol] + L-carnitine [mitochondria]
   Genes: ELOVL5 or AGPAT4 or PNPLA3 or TAFAZZIN or LPCAT3 or LPGAT1 or MBOAT7 or ESCO1 or MBOAT2 or EGFR or OXSM or AGPAT3 or SLC33A1 or ELOVL6 or ESCO2 or LPCAT4 or HYAL3 or ELOVL2
   Evidence: PMID 14598172, 6361812, 8132483

63. MAR00157
   butyryl-CoA [cytosol] → butyryl-CoA [mitochondria] Closed in the default model.

64. Transport of Hexadecenoate (N-C16:1) via Carnitine Antiport, Mitochondrial, EC 2.7.1.91
   L-carnitine [mitochondria] + palmitolate [cytosol] → L-carnitine [cytosol] + palmitolate [mitochondria]
   Evidence: PMID 22041191 Closed in the default model.

65. MAR02590
   L-carnitine [cytosol] → L-carnitine [mitochondria]
   Genes: SLC25A20 or SLC22A5
   Evidence: PMID 10460205, 1296165, 16288981, 17466261, 2199597, 6219439, 6361812, 8353366 Closed in the default model.

66. MAR03026
   L-carnitine [cytosol] → L-carnitine [peroxisome]
   Genes: SLC22A5
   Evidence: PMID 10460205, 1296165, 16288981, 17466261, 2199597, 6219439, 6361812, 8353366 Closed in the default model.

67. Facilitated Diffusion
   L-carnitine [cytosol] + L-palmitoylcarnitine [peroxisome] ⇌ L-carnitine [peroxisome] + L-palmitoylcarnitine [cytosol]
   Evidence: PMID 14598172, 1735445, 18406340, 1988962, 2351134, 2355017, 6361812, 7892212, 8132483

68. Esterification of Butyrylcoa to Butyrylcarnitine for Transport
   butyryl-CoA + L-carnitine ⇌ CoA + O-butanoylcarnitine  (peroxisome)
   Genes: CROT
   Evidence: PMID 11356164, 15492013

69. Transport of Bytyrylcarnitine from Peroxisomes
   O-butanoylcarnitine [peroxisome] ⇌ O-butanoylcarnitine [cytosol]
   Genes: SLC25A20
   Evidence: PMID 11257506

70. Transport of Bytyrylcarnitine into Mitochondrial Matrix
   O-butanoylcarnitine [cytosol] → O-butanoylcarnitine [mitochondria]
   Genes: SLC25A20
   Evidence: PMID 11257506 Closed in the default model.

71. Transport of Butyryl Carnitine
   O-butanoylcarnitine [extracellular] ⇌ O-butanoylcarnitine [cytosol]

72. Esterification of Of Hexanoylcoa for Transport into Cytosol
   hexanoyl-CoA + L-carnitine ⇌ CoA + Hexanoyl Carnitine  (peroxisome)
   Genes: CROT
   Evidence: PMID 15492013

73. Transport of Hexanoylcarnitine into Cytosol
   Hexanoyl Carnitine [peroxisome] ⇌ Hexanoyl Carnitine [cytosol]
   Genes: SLC25A20
   Evidence: PMID 11257506

74. Transport of Hexanoyl Carnitine
   Hexanoyl Carnitine [extracellular] ⇌ Hexanoyl Carnitine [cytosol]

75. Transport of L-Palmitoylcarnitine
   L-palmitoylcarnitine [cytosol] + Na+ [cytosol] → Na+ [extracellular] + L-palmitoylcarnitine [extracellular]
   Genes: SLC22A5 Closed in the default model.

76. Transport of L-Palmitoylcarnitine
   L-palmitoylcarnitine [extracellular] ⇌ L-palmitoylcarnitine [cytosol]

77. MAR02777
   L-carnitine [cytosol] → L-carnitine [endoplasmic reticulum]
   Genes: SLC22A5
   Evidence: PMID 10460205, 1296165, 16288981, 17466261, 2199597, 6219439, 6361812, 8353366 Closed in the default model.

78. Utilized Transport
   L-carnitine [endoplasmic reticulum] + palmitate [cytosol] ⇌ L-carnitine [cytosol] + palmitate [endoplasmic reticulum]
   Evidence: PMID 17466261

79. L-Carnitine Outward Transport (H+ Antiport)
   H+ [extracellular] + L-carnitine [cytosol] → H+ [cytosol] + L-carnitine [extracellular]
   Genes: SLC22A4
   Evidence: PMID 12883891 Closed in the default model.

80. Carnitine Transport by Atb0
   chloride [extracellular] + L-carnitine [extracellular] + 2 Na+ [extracellular] → chloride [cytosol] + L-carnitine [cytosol] + 2 Na+ [cytosol]
   Genes: SLC6A14 Closed in the default model.

81. MAR05990
   chloride [cytosol] + K+ [cytosol] → chloride [extracellular] + K+ [extracellular]
   Genes: SLC12A7 or SLC12A4 or SLC12A5 or SLC12A6
   Evidence: PMID 12739168, 8663127 Closed in the default model.

82. MAR04956
   2 chloride [extracellular] + K+ [extracellular] + Na+ [extracellular] → 2 chloride [cytosol] + K+ [cytosol] + Na+ [cytosol]
   Genes: SLC12A2 or SLC12A1
   Evidence: PMID 12739168, 8640224 Closed in the default model.

83. Bicarbonate Transport (HCl/ (Hcl/NaHCO3 Exchange)
   chloride [cytosol] + H+ [cytosol] + HCO3- [extracellular] + Na+ [extracellular] ⇌ chloride [extracellular] + H+ [extracellular] + HCO3- [cytosol] + Na+ [cytosol]
   Genes: SLC4A8 or SLC4A10
   Evidence: PMID 14722772

84. MAR05454
   chloride [extracellular] + 2 Na+ [extracellular] + taurine [extracellular] → chloride [cytosol] + 2 Na+ [cytosol] + taurine [cytosol]
   Genes: SLC6A6
   Evidence: PMID 12719981

85. Betaine Transport by Bgt
   betaine [extracellular] + chloride [extracellular] + Na+ [extracellular] ⇌ betaine [cytosol] + chloride [cytosol] + Na+ [cytosol]
   Genes: SLC6A12

86. MAR08890
   betaine [cytosol] ⇌ betaine [mitochondria]

87. Transport of L-Cysteate, Taurine Transport System
   chloride [extracellular] + 2 Na+ [extracellular] + L-cysteate [extracellular] ⇌ chloride [cytosol] + L-cysteate [cytosol] + 2 Na+ [cytosol]
   Evidence: PMID 4716833

88. 2-Methylbutyrylglycine Transport, Extracellular
   chloride [cytosol] + 3 Na+ [cytosol] + 2-methylbutyrylglycine [cytosol] → chloride [extracellular] + 3 Na+ [extracellular] + 2-methylbutyrylglycine [extracellular]
   Genes: SLC6A5
   Evidence: PMID 16899062, 2345678, 15817498, 12719981 Closed in the default model.

89. MAR05455
   chloride [extracellular] + glycine [extracellular] + 2 Na+ [extracellular] → chloride [cytosol] + glycine [cytosol] + 2 Na+ [cytosol]
   Genes: SLC6A9 or SLC6A14
   Evidence: PMID 12719981 Closed in the default model.

90. 3-Methyl-Crotonyl-Glycine Transport, Extracellular
   chloride [cytosol] + 3 Na+ [cytosol] + 3-methylcrotonoylglycine [cytosol] → chloride [extracellular] + 3 Na+ [extracellular] + 3-methylcrotonoylglycine [extracellular]
   Genes: SLC6A5
   Evidence: PMID 20649585, 12719981 Closed in the default model.

91. MAR05457
   chloride [extracellular] + glycine [extracellular] + 3 Na+ [extracellular] → chloride [cytosol] + glycine [cytosol] + 3 Na+ [cytosol]
   Genes: SLC6A5 Closed in the default model.

92. Isovalerylglycine Transport, Extracellular
   chloride [cytosol] + 3 Na+ [cytosol] + isovalerylglycine [cytosol] ⇌ chloride [extracellular] + 3 Na+ [extracellular] + isovalerylglycine [extracellular]
   Genes: SLC6A5
   Evidence: PMID 20649585, 12719981

93. MAR06058
   chloride [extracellular] → chloride [cytosol]
   Genes: SLC26A7 or SLC26A9
   Evidence: PMID 12811560 Closed in the default model.

94. CLCFTRtm
   chloride [cytosol] → chloride [mitochondria] Closed in the default model.

95. Chloride Hydroxide Mitochondrial Transport
   hydroxide [cytosol] + chloride [mitochondria] → chloride [cytosol] + hydroxide [mitochondria] Closed in the default model.

96. MAR08747
   2 hydroxide [mitochondria] + thiamin-PP [cytosol] → 2 hydroxide [cytosol] + thiamin-PP [mitochondria] Closed in the default model.

97. MAR06533
   2 chloride [extracellular] + hydroxide [cytosol] → 2 chloride [cytosol] + hydroxide [extracellular]
   Genes: SLC26A6 Closed in the default model.

98. MAR07682
   5-formyl-THF [cytosol] + hydroxide [extracellular] → 5-formyl-THF [extracellular] + hydroxide [cytosol]
   Genes: SLC19A1
   Evidence: PMID 9602167 Closed in the default model.

99. 5-Formyltetrahydrofolate Transport via Anion Exchange
   5-formyl-THF [extracellular] + H2O [cytosol] ⇌ 5-formyl-THF [cytosol] + H2O [extracellular]
   Genes: SLC19A1
   Evidence: PMID 11375437, 14770311

100. MAR07684
   folate [cytosol] + hydroxide [extracellular] ⇌ folate [extracellular] + hydroxide [cytosol]
   Genes: SLC19A1
   Evidence: PMID 9602167

101. MAR05007
   folate [extracellular] → folate [cytosol]
   Genes: FOLR1 or FOLR3 or FOLR2
   Evidence: PMID 14739191, 14977409, 14998787, 16109384, 16171773, 16750224 Closed in the default model.

102. MAR05006
   folate [cytosol] → folate [mitochondria]
   Evidence: PMID 14739191, 14977409, 14998787, 16109384, 16171773, 16750224

103. Folate Transport by ABCa11
   ATP [cytosol] + folate [cytosol] + H2O [cytosol] → ADP [cytosol] + folate [extracellular] + H+ [cytosol] + Pi [cytosol]
   Genes: ABCB4 or ABCC2 or ABCC1 or ABCC5 or ABCG2 or ABCC11 or ABCC4 Closed in the default model.

104. Folate Transport via Anion Antiport, EC 3.1.3.11
   folate [extracellular] + H2O [cytosol] → folate [cytosol] + H2O [extracellular]
   Genes: SLC19A1
   Evidence: PMID 11375437, 14770311 Closed in the default model.

105. Folate Transport by Oats
   folate [extracellular] + sulfate [cytosol] ⇌ folate [cytosol] + sulfate [extracellular]
   Genes: SLC22A7 or SLC22A8 or SLC22A11

106. MAR01914
   HCO3- [cytosol] + sulfate [extracellular] → HCO3- [extracellular] + sulfate [cytosol]
   Genes: SLC26A3 or SLC26A8 or SLC26A1 or SLC26A7 or SLC26A2 or SLC26A9 or SLC26A11
   Evidence: PMID 12759755 Closed in the default model.

107. MAR06142
   20-hydroxy-arachidonate [cytosol] + glutathionyl-leukotriene C4 [extracellular] + HCO3- [extracellular] ⇌ 20-hydroxy-arachidonate [extracellular] + glutathionyl-leukotriene C4 [cytosol] + HCO3- [cytosol]
   Genes: SLCO1B1
   Evidence: PMID 14579113, 11076396

108. MAR06220
   20-hydroxy-arachidonate [cytosol] + GSH [extracellular] + HCO3- [extracellular] ⇌ 20-hydroxy-arachidonate [extracellular] + GSH [cytosol] + HCO3- [cytosol]
   Genes: SLCO2A1
   Evidence: PMID 11076394, 11076396, 14579113

109. MAR08771
   ATP [cytosol] + GSH [cytosol] + H2O [cytosol] → ADP [cytosol] + GSH [mitochondria] + H+ [cytosol] + Pi [cytosol] Closed in the default model.

110. MAR06391
   AKG [cytosol] + GSH [mitochondria] ⇌ AKG [mitochondria] + GSH [cytosol]
   Genes: SLC25A11
   Evidence: PMID 15845418

111. MAR04237
   2-oxoadipate [cytosol] + AKG [mitochondria] ⇌ 2-oxoadipate [mitochondria] + AKG [cytosol]
   Genes: SLC25A21
   Evidence: PMID 14598172

112. MAR06014
   AKG [cytosol] + pyruvate [extracellular] → AKG [extracellular] + pyruvate [cytosol]
   Genes: SLC16A8 or SLC16A6 or SLC16A7 or SLC16A3 or SLC16A1 or SLC16A4 or SLC16A5
   Evidence: PMID 12739169 Closed in the default model.

113. MAR04933
   AKG [extracellular] + Na+ [extracellular] → AKG [cytosol] + Na+ [cytosol]
   Genes: SLC25A19
   Evidence: PMID 11287335, 11327718

114. MAR06022
   acetate [extracellular] + AKG [cytosol] → acetate [cytosol] + AKG [extracellular]
   Genes: SLC16A8 or SLC16A6 or SLC16A7 or SLC16A3 or SLC16A1 or SLC16A4 or SLC16A5
   Evidence: PMID 12739169 Closed in the default model.

115. MAR06001
   acetate [cytosol] + acetoacetate [extracellular] ⇌ acetate [extracellular] + acetoacetate [cytosol]
   Genes: SLC16A8 or SLC16A6 or SLC16A7 or SLC16A3 or SLC16A1 or SLC16A4 or SLC16A5
   Evidence: PMID 12739169

116. MAR04934
   acetate [extracellular] + Na+ [extracellular] → acetate [cytosol] + Na+ [cytosol]
   Evidence: PMID 12107270, 12739169, 12829793, 17245649, 18375207, 8476015, 8557697, 9786900 Closed in the default model.

117. MAR06015
   acetate [cytosol] + pyruvate [extracellular] ⇌ acetate [extracellular] + pyruvate [cytosol]
   Genes: SLC16A8 or SLC16A6 or SLC16A7 or SLC16A3 or SLC16A1 or SLC16A4 or SLC16A5
   Evidence: PMID 12739169

118. MAR04935
   acetate [extracellular] + H+ [extracellular] → acetate [cytosol] + H+ [cytosol]
   Genes: SLC16A8 or SLC16A6 or SLC16A7 or SLC16A3 or SLC16A1 or SLC16A4 or SLC16A5
   Evidence: PMID 12107270, 12739169, 12829793, 17173541, 17245649, 18305372, 18375207, 8476015, 8557697, 9651205, 9786900 Closed in the default model.

119. MAR06031
   acetate [cytosol] + formate [extracellular] → acetate [extracellular] + formate [cytosol]
   Genes: SLC16A8 or SLC16A6 or SLC16A7 or SLC16A3 or SLC16A1 or SLC16A4 or SLC16A5
   Evidence: PMID 12739169 Closed in the default model.

120. MAR06008
   2-hydroxybutyrate [cytosol] + acetate [extracellular] → 2-hydroxybutyrate [extracellular] + acetate [cytosol]
   Genes: SLC16A8 or SLC16A6 or SLC16A7 or SLC16A3 or SLC16A1 or SLC16A4 or SLC16A5
   Evidence: PMID 12739169 Closed in the default model.

121. MAR06012
   2-hydroxybutyrate [cytosol] + butyrate [extracellular] ⇌ 2-hydroxybutyrate [extracellular] + butyrate [cytosol]
   Genes: SLC16A8 or SLC16A6 or SLC16A7 or SLC16A3 or SLC16A1 or SLC16A4 or SLC16A5
   Evidence: PMID 12739169

122. MAR06054
   (R)-3-hydroxybutanoate [cytosol] + 2-hydroxybutyrate [extracellular] → (R)-3-hydroxybutanoate [extracellular] + 2-hydroxybutyrate [cytosol]
   Genes: SLC16A8 or SLC16A6 or SLC16A7 or SLC16A3 or SLC16A1 or SLC16A4 or SLC16A5
   Evidence: PMID 12739169 Closed in the default model.

123. MAR05018
   (R)-3-hydroxybutanoate [extracellular] + H+ [extracellular] → (R)-3-hydroxybutanoate [cytosol] + H+ [cytosol]
   Genes: SLC16A8 or SLC16A6 or SLC16A7 or SLC16A3 or SLC16A1 or SLC16A4 or SLC16A5
   Evidence: PMID 12739169, 18305372 Closed in the default model.

124. MAR06021
   (R)-3-hydroxybutanoate [cytosol] + pyruvate [extracellular] → (R)-3-hydroxybutanoate [extracellular] + pyruvate [cytosol]
   Genes: SLC16A8 or SLC16A6 or SLC16A7 or SLC16A3 or SLC16A1 or SLC16A4 or SLC16A5
   Evidence: PMID 12739169 Closed in the default model.

125. MAR06036
   (R)-3-hydroxybutanoate [cytosol] + acetate [extracellular] ⇌ (R)-3-hydroxybutanoate [extracellular] + acetate [cytosol]
   Genes: SLC16A8 or SLC16A6 or SLC16A7 or SLC16A3 or SLC16A1 or SLC16A4 or SLC16A5
   Evidence: PMID 12739169

126. MAR06032
   acetate [cytosol] + propanoate [extracellular] → acetate [extracellular] + propanoate [cytosol]
   Genes: SLC16A8 or SLC16A6 or SLC16A7 or SLC16A3 or SLC16A1 or SLC16A4 or SLC16A5
   Evidence: PMID 12739169 Closed in the default model.

127. MAR06033
   acetate [extracellular] + L-lactate [cytosol] → acetate [cytosol] + L-lactate [extracellular]
   Genes: SLC16A8 or SLC16A6 or SLC16A7 or SLC16A3 or SLC16A1 or SLC16A4 or SLC16A5
   Evidence: PMID 12739169 Closed in the default model.

128. MAR06034
   acetate [cytosol] + butyrate [extracellular] ⇌ acetate [extracellular] + butyrate [cytosol]
   Genes: SLC16A8 or SLC16A6 or SLC16A7 or SLC16A3 or SLC16A1 or SLC16A4 or SLC16A5
   Evidence: PMID 12739169

129. MAR06019
   butyrate [cytosol] + pyruvate [extracellular] → butyrate [extracellular] + pyruvate [cytosol]
   Genes: SLC16A8 or SLC16A6 or SLC16A7 or SLC16A3 or SLC16A1 or SLC16A4 or SLC16A5
   Evidence: PMID 12739169 Closed in the default model.

130. MAR00155
   butyrate [extracellular] → butyrate [cytosol]
   Genes: SLC27A6 or FABP3 or SLC27A1 or CD36 or SLC27A3 or FABP2 or FABP1 or FABP7 or FABP5 or SLC27A4 or FABP6 or FABP4 or FABP12 or FABP9 Closed in the default model.

131. MAR06039
   butyrate [cytosol] + formate [extracellular] → butyrate [extracellular] + formate [cytosol]
   Genes: SLC16A8 or SLC16A6 or SLC16A7 or SLC16A3 or SLC16A1 or SLC16A4 or SLC16A5
   Evidence: PMID 12739169 Closed in the default model.

132. MAR06027
   AKG [cytosol] + butyrate [extracellular] → AKG [extracellular] + butyrate [cytosol]
   Genes: SLC16A8 or SLC16A6 or SLC16A7 or SLC16A3 or SLC16A1 or SLC16A4 or SLC16A5
   Evidence: PMID 12739169 Closed in the default model.

133. MAR05992
   AKG [extracellular] + 3 Na+ [extracellular] → AKG [cytosol] + 3 Na+ [cytosol]
   Genes: SLC13A3
   Evidence: PMID 12739168, 12915942 Closed in the default model.

134. MAR06023
   AKG [cytosol] + formate [extracellular] → AKG [extracellular] + formate [cytosol]
   Genes: SLC16A8 or SLC16A6 or SLC16A7 or SLC16A3 or SLC16A1 or SLC16A4 or SLC16A5
   Evidence: PMID 12739169 Closed in the default model.

135. MAR06029
   (R)-3-hydroxybutanoate [cytosol] + AKG [extracellular] → (R)-3-hydroxybutanoate [extracellular] + AKG [cytosol]
   Genes: SLC16A8 or SLC16A6 or SLC16A7 or SLC16A3 or SLC16A1 or SLC16A4 or SLC16A5
   Evidence: PMID 12739169 Closed in the default model.

136. MAR06024
   AKG [cytosol] + propanoate [extracellular] → AKG [extracellular] + propanoate [cytosol]
   Genes: SLC16A8 or SLC16A6 or SLC16A7 or SLC16A3 or SLC16A1 or SLC16A4 or SLC16A5
   Evidence: PMID 12739169 Closed in the default model.

137. MAR06030
   2-hydroxybutyrate [cytosol] + AKG [extracellular] → 2-hydroxybutyrate [extracellular] + AKG [cytosol]
   Genes: SLC16A8 or SLC16A6 or SLC16A7 or SLC16A3 or SLC16A1 or SLC16A4 or SLC16A5
   Evidence: PMID 12739169 Closed in the default model.

138. MAR08075
   2-hydroxybutyrate [extracellular] + H+ [extracellular] → 2-hydroxybutyrate [cytosol] + H+ [cytosol]
   Genes: SLC16A7 or SLC16A3 or SLC16A1

139. MAR06006
   2-hydroxybutyrate [cytosol] + acetoacetate [extracellular] → 2-hydroxybutyrate [extracellular] + acetoacetate [cytosol]
   Genes: SLC16A8 or SLC16A6 or SLC16A7 or SLC16A3 or SLC16A1 or SLC16A4 or SLC16A5
   Evidence: PMID 12739169 Closed in the default model.

140. MAR06000
   acetoacetate [cytosol] + pyruvate [extracellular] → acetoacetate [extracellular] + pyruvate [cytosol]
   Genes: SLC16A8 or SLC16A6 or SLC16A7 or SLC16A3 or SLC16A1 or SLC16A4 or SLC16A5
   Evidence: PMID 12739169 Closed in the default model.

141. MAR04976
   acetoacetate [extracellular] + H+ [extracellular] → acetoacetate [cytosol] + H+ [cytosol]
   Genes: SLC16A8 or SLC16A6 or SLC16A7 or SLC16A3 or SLC16A1 or SLC16A4 or SLC16A5
   Evidence: PMID 12107270, 12739169, 12829793, 17173541, 17245649, 18305372, 18375207, 8476015, 8557697, 9786900 Closed in the default model.

142. MAR06002
   acetoacetate [cytosol] + formate [extracellular] → acetoacetate [extracellular] + formate [cytosol]
   Genes: SLC16A8 or SLC16A6 or SLC16A7 or SLC16A3 or SLC16A1 or SLC16A4 or SLC16A5
   Evidence: PMID 12739169 Closed in the default model.

143. MAR06003
   acetoacetate [cytosol] + propanoate [extracellular] ⇌ acetoacetate [extracellular] + propanoate [cytosol]
   Genes: SLC16A8 or SLC16A6 or SLC16A7 or SLC16A3 or SLC16A1 or SLC16A4 or SLC16A5
   Evidence: PMID 12739169

144. MAR06004
   acetoacetate [extracellular] + L-lactate [cytosol] → acetoacetate [cytosol] + L-lactate [extracellular]
   Genes: SLC16A8 or SLC16A6 or SLC16A7 or SLC16A3 or SLC16A1 or SLC16A4 or SLC16A5
   Evidence: PMID 12739169 Closed in the default model.

145. MAR06005
   acetoacetate [cytosol] + retinoate [extracellular] → acetoacetate [extracellular] + retinoate [cytosol]
   Genes: SLC16A8 or SLC16A6 or SLC16A7 or SLC16A3 or SLC16A1 or SLC16A4 or SLC16A5
   Evidence: PMID 12739169 Closed in the default model.

146. MAR06025
   acetoacetate [extracellular] + AKG [cytosol] → acetoacetate [cytosol] + AKG [extracellular]
   Genes: SLC16A8 or SLC16A6 or SLC16A7 or SLC16A3 or SLC16A1 or SLC16A4 or SLC16A5
   Evidence: PMID 12739169 Closed in the default model.

147. MAR06046
   acetoacetate [cytosol] + butyrate [extracellular] → acetoacetate [extracellular] + butyrate [cytosol]
   Genes: SLC16A8 or SLC16A6 or SLC16A7 or SLC16A3 or SLC16A1 or SLC16A4 or SLC16A5
   Evidence: PMID 12739169 Closed in the default model.

148. MAR06047
   (R)-3-hydroxybutanoate [cytosol] + acetoacetate [extracellular] → (R)-3-hydroxybutanoate [extracellular] + acetoacetate [cytosol]
   Genes: SLC16A8 or SLC16A6 or SLC16A7 or SLC16A3 or SLC16A1 or SLC16A4 or SLC16A5
   Evidence: PMID 12739169 Closed in the default model.

149. MAR04977
   acetoacetate [cytosol] + H+ [cytosol] → acetoacetate [mitochondria] + H+ [mitochondria]
   Genes: SLC16A1
   Evidence: PMID 12739169, 18305372

150. MAR05426
   acetoacetate [cytosol] + pyruvate [mitochondria] → acetoacetate [mitochondria] + pyruvate [cytosol] Closed in the default model.

151. MAR06020
   pyruvate [cytosol] + retinoate [extracellular] → pyruvate [extracellular] + retinoate [cytosol]
   Genes: SLC16A8 or SLC16A6 or SLC16A7 or SLC16A3 or SLC16A1 or SLC16A4 or SLC16A5
   Evidence: PMID 12739169 Closed in the default model.

152. MAR04928
   H+ [extracellular] + pyruvate [extracellular] → H+ [cytosol] + pyruvate [cytosol]
   Genes: SLC16A8 or SLC16A6 or SLC16A7 or SLC16A3 or SLC16A1 or SLC16A4 or SLC16A5
   Evidence: PMID 12739169, 18305372 Closed in the default model.

153. MAR04926
   H+ [cytosol] + pyruvate [cytosol] → H+ [mitochondria] + pyruvate [mitochondria]
   Genes: MPC1 or MPC2 or MPC1L
   Evidence: PMID 12739169, 18305372 Closed in the default model.

154. MAR04930
   H+ [cytosol] + pyruvate [cytosol] ⇌ H+ [peroxisome] + pyruvate [peroxisome]
   Genes: SLC16A8 or SLC16A6 or SLC16A7 or SLC16A3 or SLC16A1 or SLC16A4 or SLC16A5
   Evidence: PMID 12739169, 18305372

155. MAR06007
   2-hydroxybutyrate [cytosol] + pyruvate [extracellular] → 2-hydroxybutyrate [extracellular] + pyruvate [cytosol]
   Genes: SLC16A8 or SLC16A6 or SLC16A7 or SLC16A3 or SLC16A1 or SLC16A4 or SLC16A5
   Evidence: PMID 12739169 Closed in the default model.

156. MAR06016
   formate [cytosol] + pyruvate [extracellular] → formate [extracellular] + pyruvate [cytosol]
   Genes: SLC16A8 or SLC16A6 or SLC16A7 or SLC16A3 or SLC16A1 or SLC16A4 or SLC16A5
   Evidence: PMID 12739169 Closed in the default model.

157. MAR06009
   2-hydroxybutyrate [cytosol] + formate [extracellular] → 2-hydroxybutyrate [extracellular] + formate [cytosol]
   Genes: SLC16A8 or SLC16A6 or SLC16A7 or SLC16A3 or SLC16A1 or SLC16A4 or SLC16A5
   Evidence: PMID 12739169 Closed in the default model.

158. MAR06037
   formate [cytosol] + propanoate [extracellular] → formate [extracellular] + propanoate [cytosol]
   Genes: SLC16A8 or SLC16A6 or SLC16A7 or SLC16A3 or SLC16A1 or SLC16A4 or SLC16A5
   Evidence: PMID 12739169 Closed in the default model.

159. MAR06038
   formate [extracellular] + L-lactate [cytosol] → formate [cytosol] + L-lactate [extracellular]
   Genes: SLC16A8 or SLC16A6 or SLC16A7 or SLC16A3 or SLC16A1 or SLC16A4 or SLC16A5
   Evidence: PMID 12739169 Closed in the default model.

160. MAR06040
   formate [cytosol] + retinoate [extracellular] → formate [extracellular] + retinoate [cytosol]
   Genes: SLC16A8 or SLC16A6 or SLC16A7 or SLC16A3 or SLC16A1 or SLC16A4 or SLC16A5
   Evidence: PMID 12739169 Closed in the default model.

161. MAR06041
   (R)-3-hydroxybutanoate [cytosol] + formate [extracellular] → (R)-3-hydroxybutanoate [extracellular] + formate [cytosol]
   Genes: SLC16A8 or SLC16A6 or SLC16A7 or SLC16A3 or SLC16A1 or SLC16A4 or SLC16A5
   Evidence: PMID 12739169 Closed in the default model.

162. MAR06529
   chloride [extracellular] + 2 formate [cytosol] → chloride [cytosol] + 2 formate [extracellular]
   Genes: SLC26A4

Subsystem: Transport reactions